Histidine metabolism in Methanothermus fervidus (strain ATCC 43054 / DSM 2088 / JCM 10308 / V24 S)
Subsystem of Path2Models BMID000000140311, a genome-scale metabolic model of Methanothermus fervidus (strain ATCC 43054 / DSM 2088 / JCM 10308 / V24 S). It holds 10 reactions and 19 genes.
The model assigns no subsystems; reactions are grouped by the KEGG pathway of their KEGG reaction, so a group may be only a fragment of its pathway. Arrows are two-way because the pipeline did not curate directions.

- ATP + 5-phosphoribosyl diphosphate <=> diphosphate(3-) + 1-(5-phospho-D-ribosyl)-ATP in the intracellular. 1-(5-phospho-D-ribosyl)-ATP:diphosphate phospho-alpha-D-ribosyl-transferase (EC 2.4.2.17), encoded by hisG or MetaCyc_GC24_766_MONOMER.
- H(+) + diphosphate(3-) + 1-(5-phosphoribosyl)-5'-AMP <=> 1-(5-phospho-D-ribosyl)-ATP + H2O in the intracellular. Phosphoribosyl-ATP pyrophosphohydrolase (EC 3.6.1.31), encoded by hisE or MetaCyc_GC24_1275_MONOMER.
- 3-(imidazol-4-yl)-2-oxopropyl phosphate(2-) + L-glutamate <=> L-histidinol phosphate(1-) + 2-oxoglutarate in the intracellular. 5-Amino-2-oxopentanoate:2-oxoglutarate aminotransferase (EC 2.6.1.9), encoded by hisC or MetaCyc_GC24_137_MONOMER.
- L-histidinol(1+) + phosphate <=> L-histidinol phosphate(1-) + H2O in the intracellular. L-Histidinol-phosphate phosphohydrolase (EC 3.1.3.15), encoded by MetaCyc_GC24_336_MONOMER.
- 3-(imidazol-4-yl)-2-oxopropyl phosphate(2-) + H2O <=> D-erythro-1-(imidazol-4-yl)glycerol 3-phosphate(2-) in the intracellular. D-erythro-1-(Imidazol-4-yl)glycerol 3-phosphate hydro-lyase (EC 4.2.1.19), encoded by hisB or MetaCyc_GC24_336_MONOMER.
- H(+) + D-erythro-1-(imidazol-4-yl)glycerol 3-phosphate(2-) + 5-amino-1-(5-phospho-D-ribosyl)imidazole-4-carboxamide(2-) + L-glutamate <=> 5-[(5-phospho-1-deoxy-D-ribulos-1-ylimino)methylamino]-1-(5-phospho-D-ribosyl)imidazole-4-carboxamide + L-glutamine zwitterion in the intracellular. R04558 (EC 2.4.2.-, 4.1.3.-), encoded by hisF or hisH or MetaCyc_GC24_75_MONOMER or MetaCyc_GC24_374_MONOMER.
- 1-(5-phospho-D-ribosyl)-5-[(5-phospho-D-ribosylamino)methylideneamino]imidazole-4-carboxamide(4-) <=> 5-[(5-phospho-1-deoxy-D-ribulos-1-ylimino)methylamino]-1-(5-phospho-D-ribosyl)imidazole-4-carboxamide in the intracellular. N-(5'-Phospho-D-ribosylformimino)-5-amino-1- (5''-phospho-D-ribosyl)-4-imidazolecarboxamide ketol-isomerase (EC 5.3.1.16), encoded by MFER_RS00775 or hisA or MetaCyc_GC24_1219_MONOMER.
- 1-(5-phospho-D-ribosyl)-5-[(5-phospho-D-ribosylamino)methylideneamino]imidazole-4-carboxamide(4-) <=> 1-(5-phosphoribosyl)-5'-AMP + H2O in the intracellular. 1-(5-phospho-D-ribosyl)-AMP 1,6-hydrolase (EC 3.5.4.19), encoded by hisI or MetaCyc_GC24_1237_MONOMER.
- H2O + L-histidinal + NAD(+) <=> 2 H(+) + NADH(2-) + L-histidine zwitterion in the intracellular. L-histidinal:NAD+ oxidoreductase (EC 1.1.1.23), encoded by hisD or MetaCyc_GC24_613_MONOMER.
- H(+) + NADH(2-) + L-histidinal <=> L-histidinol(1+) + NAD(+) in the intracellular. L-Histidinol:NAD+ oxidoreductase (EC 1.1.1.23), encoded by hisD or MetaCyc_GC24_613_MONOMER.

Genes: hisG, MetaCyc_GC24_766_MONOMER, hisD, MetaCyc_GC24_613_MONOMER, hisC, MetaCyc_GC24_137_MONOMER, hisB, MetaCyc_GC24_336_MONOMER, MFER_RS00775, hisA, MetaCyc_GC24_1219_MONOMER, hisI, MetaCyc_GC24_1237_MONOMER, hisE, MetaCyc_GC24_1275_MONOMER, hisF, hisH, MetaCyc_GC24_75_MONOMER, MetaCyc_GC24_374_MONOMER